One subsystem of Gut microbiome atlas model msp_0910, a genome-scale metabolic model of Bifidobacterium catenulatum (metagenomic species pangenome msp_0910): 157 reactions.
The model file names no subsystems; reactions are grouped by the subsystem or pathway that their identifiers have in BiGG, VMH, KEGG or MetaCyc, so a group may be only a fragment of its pathway.

- Cl- [boundary] <-> Cl- [cytosol]. t_Cl, no gene assigned.
- Sulfate [boundary] <-> Sulfate [cytosol]. t_Sulfate, no gene assigned.
- Cu2+ [boundary] <-> Cu2+ [cytosol]. t_Cu2+, no gene assigned.
- Mg [boundary] <-> Mg [cytosol]. t_Mg, no gene assigned.
- Ca2+ [boundary] <-> Ca2+ [cytosol]. t_Ca2+, no gene assigned.
- NH3 [boundary] <-> NH3 [cytosol]. t_NH3, no gene assigned.
- H2O [boundary] <-> H2O [cytosol]. t_H2O, no gene assigned.
- Biomass [boundary] <-> Biomass [cytosol]. t_Biomass, no gene assigned.
- Butyrate [boundary] <-> Butyrate [cytosol]. t_Butyrate, no gene assigned.
- D-Lactate [boundary] <-> D-Lactate [cytosol]. t_D-Lactate, no gene assigned.
- Ethanol [boundary] <-> Ethanol [cytosol]. t_Ethanol, no gene assigned.
- Formate [boundary] <-> Formate [cytosol]. t_Formate, no gene assigned.
- L-Lactate [boundary] <-> L-Lactate [cytosol]. t_L-Lactate, no gene assigned.
- Nitrite [boundary] <-> Nitrite [cytosol]. t_Nitrite, no gene assigned.
- Phosphate [boundary] <-> Phosphate [cytosol]. t_Phosphate, no gene assigned.
- Propionate [boundary] <-> Propionate [cytosol]. t_Propionate, no gene assigned.
- O2 [boundary] <-> O2 [cytosol]. t_O2, no gene assigned.
- D-Glucose [boundary] <-> D-Glucose [cytosol]. t_D-Glucose, no gene assigned.
- CO2 [boundary] <-> CO2 [cytosol]. t_CO2, no gene assigned.
- Acetate [boundary] <-> Acetate [cytosol]. t_Acetate, no gene assigned.
- Succinate [boundary] <-> Succinate [cytosol]. t_Succinate, no gene assigned.
- (S,S)-2,3-Butanediol [boundary] <-> (S,S)-2,3-Butanediol [cytosol]. t_(S,S)-2,3-Butanediol, no gene assigned.
- BDOH [boundary] <-> BDOH [cytosol]. t_BDOH, no gene assigned.
- H2S [boundary] <-> H2S [cytosol]. t_H2S, no gene assigned.
- Fe2+ [boundary] <-> Fe2+ [cytosol]. t_Fe2, no gene assigned.
- fe3 [boundary] <-> fe3 [cytosol]. t_fe3, no gene assigned.
- Acetaldehyde [boundary] <-> Acetaldehyde [cytosol]. t_Acetaldehyde, no gene assigned.
- Adenosine [boundary] <-> Adenosine [cytosol]. t_Adenosine, no gene assigned.
- AMP [boundary] <-> AMP [cytosol]. t_AMP, no gene assigned.
- Amylotriose [boundary] <-> Amylotriose [cytosol]. t_Amylotriose, no gene assigned.
- BIOT [boundary] <-> BIOT [cytosol]. t_BIOT, no gene assigned.
- Choline [boundary] <-> Choline [cytosol]. t_Choline, no gene assigned.
- Cytidine [boundary] <-> Cytidine [cytosol]. t_Cytidine, no gene assigned.
- Cytosine [boundary] <-> Cytosine [cytosol]. t_Cytosine, no gene assigned.
- D-Alanine [boundary] <-> D-Alanine [cytosol]. t_DAlanine, no gene assigned.
- Deoxycytidine [boundary] <-> Deoxycytidine [cytosol]. t_Deoxycytidine, no gene assigned.
- Deoxyguanosine [boundary] <-> Deoxyguanosine [cytosol]. t_Deoxyguanosine, no gene assigned.
- Deoxyinosine [boundary] <-> Deoxyinosine [cytosol]. t_Deoxyinosine, no gene assigned.
- Deoxyuridine [boundary] <-> Deoxyuridine [cytosol]. t_Deoxyuridine, no gene assigned.
- D-Ribose [boundary] <-> D-Ribose [cytosol]. t_DRibose, no gene assigned.
- D-Serine [boundary] <-> D-Serine [cytosol]. t_DSerine, no gene assigned.
- GLUM [boundary] <-> GLUM [cytosol]. t_GLUM, no gene assigned.
- Glycerol [boundary] <-> Glycerol [cytosol]. t_Glycerol, no gene assigned.
- GSH [boundary] <-> GSH [cytosol]. t_GSH, no gene assigned.
- Guanine [boundary] <-> Guanine [cytosol]. t_Guanine, no gene assigned.
- H2S2O3 [boundary] <-> H2S2O3 [cytosol]. t_H2S2O3, no gene assigned.
- Heme [boundary] <-> Heme [cytosol]. t_Heme, no gene assigned.
- Homocysteine [boundary] <-> Homocysteine [cytosol]. t_Homocysteine, no gene assigned.
- HYXN [boundary] <-> HYXN [cytosol]. t_HYXN, no gene assigned.
- Inosine [boundary] <-> Inosine [cytosol]. t_Inosine, no gene assigned.
- LACT [boundary] <-> LACT [cytosol]. t_LACT, no gene assigned.
- L-Alanine [boundary] <-> L-Alanine [cytosol]. t_LAlanine, no gene assigned.
- L-Arabinose [boundary] <-> L-Arabinose [cytosol]. t_LArabinose, no gene assigned.
- L-Arginine [boundary] <-> L-Arginine [cytosol]. t_LArginine, no gene assigned.
- L-Asparagine [boundary] <-> L-Asparagine [cytosol]. t_LAsparagine, no gene assigned.
- L-Aspartate [boundary] <-> L-Aspartate [cytosol]. t_LAspartate, no gene assigned.
- L-Cysteine [boundary] <-> L-Cysteine [cytosol]. t_LCysteine, no gene assigned.
- L-Glutamate [boundary] <-> L-Glutamate [cytosol]. t_LGlutamate, no gene assigned.
- L-Glutamine [boundary] <-> L-Glutamine [cytosol]. t_LGlutamine, no gene assigned.
- L-Histidine [boundary] <-> L-Histidine [cytosol]. t_LHistidine, no gene assigned.
- L-Inositol [boundary] <-> L-Inositol [cytosol]. t_LInositol, no gene assigned.
- L-Isoleucine [boundary] <-> L-Isoleucine [cytosol]. t_LIsoleucine, no gene assigned.
- L-Leucine [boundary] <-> L-Leucine [cytosol]. t_LLeucine, no gene assigned.
- L-Lysine [boundary] <-> L-Lysine [cytosol]. t_LLysine, no gene assigned.
- L-Methionine [boundary] <-> L-Methionine [cytosol]. t_LMethionine, no gene assigned.
- L-Phenylalanine [boundary] <-> L-Phenylalanine [cytosol]. t_LPhenylalanine, no gene assigned.
- L-Threonine [boundary] <-> L-Threonine [cytosol]. t_LThreonine, no gene assigned.
- L-Tryptophan [boundary] <-> L-Tryptophan [cytosol]. t_LTryptophan, no gene assigned.
- L-Tyrosine [boundary] <-> L-Tyrosine [cytosol]. t_LTyrosine, no gene assigned.
- L-Valine [boundary] <-> L-Valine [cytosol]. t_LValine, no gene assigned.
- Maltose [boundary] <-> Maltose [cytosol]. t_Maltose, no gene assigned.
- Niacin [boundary] <-> Niacin [cytosol]. t_Niacin, no gene assigned.
- Ornithine [boundary] <-> Ornithine [cytosol]. t_Ornithine, no gene assigned.
- PPi [boundary] <-> PPi [cytosol]. t_PPi, no gene assigned.
- Pyridoxol [boundary] <-> Pyridoxol [cytosol]. t_Pyridoxol, no gene assigned.
- XAN [boundary] <-> XAN [cytosol]. t_XAN, no gene assigned.
- 5'-Deoxyadenosine [boundary] <-> 5'-Deoxyadenosine [cytosol]. t_5Deoxyadenosine, no gene assigned.
- Acetoacetate [boundary] <-> Acetoacetate [cytosol]. t_Acetoacetate, no gene assigned.
- Carnosine [boundary] <-> Carnosine [cytosol]. t_Carnosine, no gene assigned.
- Citrate [boundary] <-> Citrate [cytosol]. t_Citrate, no gene assigned.
- Cys-Gly [boundary] <-> Cys-Gly [cytosol]. t_CysGly, no gene assigned.
- Glycine [boundary] <-> Glycine [cytosol]. t_Glycine, no gene assigned.
- Glycolaldehyde [boundary] <-> Glycolaldehyde [cytosol]. t_Glycolaldehyde, no gene assigned.
- L-Proline [boundary] <-> L-Proline [cytosol]. t_LProline, no gene assigned.
- Maltohexaose [boundary] <-> Maltohexaose [cytosol]. t_Maltohexaose, no gene assigned.
- Methanol [boundary] <-> Methanol [cytosol]. t_Methanol, no gene assigned.
- N-Acetyl-D-glucosamine [boundary] <-> N-Acetyl-D-glucosamine [cytosol]. t_NAcetylDglucosamine, no gene assigned.
- PM [boundary] <-> PM [cytosol]. t_PM, no gene assigned.
- Putrescine [boundary] <-> Putrescine [cytosol]. t_Putrescine, no gene assigned.
- Pyridoxal [boundary] <-> Pyridoxal [cytosol]. t_Pyridoxal, no gene assigned.
- Riboflavin [boundary] <-> Riboflavin [cytosol]. t_Riboflavin, no gene assigned.
- Sorbitol [boundary] <-> Sorbitol [cytosol]. t_Sorbitol, no gene assigned.
- Spermidine [boundary] <-> Spermidine [cytosol]. t_Spermidine, no gene assigned.
- Sucrose [boundary] <-> Sucrose [cytosol]. t_Sucrose, no gene assigned.
- Taurine [boundary] <-> Taurine [cytosol]. t_Taurine, no gene assigned.
- Thiamin [boundary] <-> Thiamin [cytosol]. t_Thiamin, no gene assigned.
- Thyminose [boundary] <-> Thyminose [cytosol]. t_Thyminose, no gene assigned.
- TRHL [boundary] <-> TRHL [cytosol]. t_TRHL, no gene assigned.
- Tryptamine [boundary] <-> Tryptamine [cytosol]. t_Tryptamine, no gene assigned.
- Tyramine [boundary] <-> Tyramine [cytosol]. t_Tyramine, no gene assigned.
- Uracil [boundary] <-> Uracil [cytosol]. t_Uracil, no gene assigned.
- Uridine [boundary] <-> Uridine [cytosol]. t_Uridine, no gene assigned.
- Mn2+ [boundary] <-> Mn2+ [cytosol]. t_Mn2+, no gene assigned.
- Fumarate [boundary] <-> Fumarate [cytosol]. t_Fumarate, no gene assigned.
- Oxidized glutathione [boundary] <-> Oxidized glutathione [cytosol]. t_Oxidized glutathione, no gene assigned.
- Adenine [boundary] <-> Adenine [cytosol]. t_Adenine, no gene assigned.
- Nicotinamide [boundary] <-> Nicotinamide [cytosol]. t_Nicotinamide, no gene assigned.
- Co2+ [boundary] <-> Co2+ [cytosol]. t_Co2+, no gene assigned.
- D-Glutamate [boundary] <-> D-Glutamate [cytosol]. t_D-Glutamate, no gene assigned.
- Chorismate [boundary] <-> Chorismate [cytosol]. t_Chorismate, no gene assigned.
- Folate [boundary] <-> Folate [cytosol]. t_Folate, no gene assigned.
- Siroheme [boundary] <-> Siroheme [cytosol]. t_Siroheme, no gene assigned.
- Menaquinone 7 [boundary] <-> Menaquinone 7 [cytosol]. t_Menaquinone 7, no gene assigned.
- NADH [cytosol] + 5 H+ [cytosol] + Menaquinone 7 [cytosol] -> NAD [cytosol] + mql7 [cytosol] + 4 H+ [extracellularC]. NADH dehydrogenase (menaquinone-7 & 4 protons) (EC 1.6.5.3), no gene assigned.
- NADH [cytosol] + 3 H+ [cytosol] + Menaquinone 7 [cytosol] -> NAD [cytosol] + mql7 [cytosol] + 2 H+ [extracellularC]. NADH dehydrogenase (Menaquinone 7 & 2 protons), no gene assigned.
- 2-Demethylmenaquinone 8 [boundary] <-> 2-Demethylmenaquinone 8 [cytosol]. t_2-Demethylmenaquinone 8, no gene assigned.
- NADH [cytosol] + 2-Demethylmenaquinone 8 [cytosol] + H+ [extracellularC] -> NAD [cytosol] + 2-Demethylmenaquinol 8 [cytosol]. NADH dehydrogenase (demethylmenaquinone-8 & 3 protons) (periplasm) (EC 1.6.5.3), no gene assigned.
- NADH [cytosol] + 3.8 H+ [cytosol] + 2-Demethylmenaquinone 8 [cytosol] -> NAD [cytosol] + 2-Demethylmenaquinol 8 [cytosol] + 2.8 H+ [extracellularC]. NADH dehydrogenase (demethylmenaquinone-8 & 2.8 protons) (EC 1.6.5.3), no gene assigned.
- Menaquinone 8 [boundary] <-> Menaquinone 8 [cytosol]. t_Menaquinone 8, no gene assigned.
- NADH [cytosol] + 4 H+ [cytosol] + Menaquinone 8 [cytosol] -> NAD [cytosol] + Menaquinol 8 [cytosol] + 3 H+ [extracellularC]. NADH dehydrogenase (menaquinone-8 & 3 protons) (periplasm) (EC 1.6.5.3), no gene assigned.
- NADH [cytosol] + 3 H+ [cytosol] + Menaquinone 8 [cytosol] -> NAD [cytosol] + Menaquinol 8 [cytosol] + 2 H+ [extracellularC]. NADH dehydrogenase (menaquinone-8 & 2 protons) (EC 1.6.5.3), no gene assigned.
- Ubiquinone-8 [boundary] <-> Ubiquinone-8 [cytosol]. t_Ubiquinone-8, no gene assigned.
- 2-Oxobutyrate [boundary] <-> 2-Oxobutyrate [cytosol]. t_2-Oxobutyrate, no gene assigned.
- 3MOP [boundary] <-> 3MOP [cytosol]. t_3MOP, no gene assigned.
- ABEE [boundary] <-> ABEE [cytosol]. t_ABEE, no gene assigned.
- Neu5Ac [boundary] <-> Neu5Ac [cytosol]. t_Neu5Ac, no gene assigned.
- Glycerol-3-phosphate [boundary] <-> Glycerol-3-phosphate [cytosol]. t_Glycerol-3-phosphate, no gene assigned.
- H+ [boundary] <-> H+ [cytosol]. t_H+, no gene assigned.
- indol [boundary] <-> indol [cytosol]. t_indol, no gene assigned.
- Nicotinamide ribonucleotide [boundary] <-> Nicotinamide ribonucleotide [cytosol]. t_Nicotinamide ribonucleotide, no gene assigned.
- PAN [boundary] <-> PAN [cytosol]. t_PAN, no gene assigned.
- Pyridoxal phosphate [boundary] <-> Pyridoxal phosphate [cytosol]. t_Pyridoxal phosphate, no gene assigned.
- Zn2+ [boundary] <-> Zn2+ [cytosol]. t_Zn2+, no gene assigned.
- 1,2-Diacyl-sn-glycerol dioctadecanoyl [boundary] <-> 1,2-Diacyl-sn-glycerol dioctadecanoyl [cytosol]. t_1,2-Diacyl-sn-glycerol dioctadecanoyl, no gene assigned.
- meso-2,6-Diaminopimelate [boundary] <-> meso-2,6-Diaminopimelate [cytosol]. t_meso-2,6-Diaminopimelate, no gene assigned.
- L-Serine [boundary] <-> L-Serine [cytosol]. t_L-Serine, no gene assigned.
- D-Fructose [boundary] <-> D-Fructose [cytosol]. t_D-Fructose, no gene assigned.
- D-Mannose [boundary] <-> D-Mannose [cytosol]. t_D-Mannose, no gene assigned.
- Arachidonate [boundary] <-> Arachidonate [cytosol]. t_Arachidonate, no gene assigned.
- beta D-Galactose [boundary] <-> beta D-Galactose [cytosol]. t_beta D-Galactose, no gene assigned.
- L-Fucose [boundary] <-> L-Fucose [cytosol]. t_L-Fucose, no gene assigned.
- Arabinan [boundary] <-> Arabinan [cytosol]. t_Arabinan, no gene assigned.
- Starch [boundary] <-> Starch [cytosol]. t_Starch, no gene assigned.
- octanoate [boundary] <-> octanoate [cytosol]. t_octanoate, no gene assigned.
- Melibiose [boundary] <-> Melibiose [cytosol]. t_Melibiose, no gene assigned.
- Linolenate [boundary] <-> Linolenate [cytosol]. t_Linolenate, no gene assigned.
- Amylose [boundary] <-> Amylose [cytosol]. t_Amylose, no gene assigned.
- Linoleate [boundary] <-> Linoleate [cytosol]. t_Linoleate, no gene assigned.
- Melitose [boundary] <-> Melitose [cytosol]. t_Raffinose_Melitose, no gene assigned.
- Isovaleric acid [boundary] <-> Isovaleric acid [cytosol]. t_Isovaleric_acid, no gene assigned.
- H2O2 [boundary] <-> H2O2 [cytosol]. t_H2O2, no gene assigned.
- NADH [cytosol] + 4 H+ [cytosol] + Ubiquinone-8 [cytosol] -> NAD [cytosol] + Ubiquinol-8 [cytosol] + 3 H+ [extracellularC]. NADH dehydrogenase (ubiquinone-8 & 3 protons) (periplasm) (EC 1.6.5.3), no gene assigned.
- QH2 [cytosol] -> Q [cytosol] + 2 H+ [extracellularC]. NADH:ubiquinone oxidoreductase (EC 1.6.5.3, 1.6.99.3), no gene assigned.
- NADH [cytosol] + 5 H+ [cytosol] + Ubiquinone-8 [cytosol] -> NAD [cytosol] + Ubiquinol-8 [cytosol] + 4 H+ [extracellularC]. NADH dehydrogenase (ubiquinone-8 & 4 protons) (EC 1.6.5.3), no gene assigned.
- NADH [cytosol] + 5 H+ [cytosol] + methylmenaquinone 7 [cytosol] -> NAD [cytosol] + methymenaquinol 7 [cytosol] + 4 H+ [extracellularC]. NADH dehydrogenase (methylmenaquinone-7 & 4 protons) (EC 1.6.5.3), no gene assigned.
- NADH [cytosol] + 4.5 H+ [cytosol] + Ubiquinone-8 [cytosol] -> NAD [cytosol] + Ubiquinol-8 [cytosol] + 3.5 H+ [extracellularC]. NADH dehydrogenase (ubiquinone-8 & 3.5 protons) (EC 1.6.5.3), no gene assigned.
- Sulfite [boundary] <-> Sulfite [cytosol]. t_Sulfite, no gene assigned.

Subsystem: Transport